# Other glycan degradation - Actinomyces sp. 432
KEGG pathway actz00511
Organism: Actinomyces sp. 432 (Prokaryotes > Bacteria > Actinomycetota > Actinomyces)
Derived from the reference map by orthology, which does not show that the pathway is active here.
Only part of this genome's gene assignments is listed here.
Class: Metabolism > Glycan biosynthesis and metabolism

Genes
* CWT12_13080: beta-glycosidase [K01201; EC 3.2.1.45]
